One subsystem of AGORA2 Lactococcus garvieae LG9, a genome-scale metabolic model of Lactococcus garvieae LG9, version 2.01: 13 reactions and 21 genes.
Reactions are grouped by the subsystem they have in other AGORA2 strains.

reaction | equation | compartment | EC | gene rule | PMID
ATP:erythritol 4-phosphotransferase | ATP + Erythritol ⇌ ADP + D-Erythritol 4-phosphate | cytoplasm | - | WP_019299425.1 or KS5_RS0109030 or KS5_RS0102560 or WP_004257913.1 | -
Fucokinase | ATP + L-fucose → ADP + L-Fucose 1-phosphate + H+ | cytoplasm | 2.7.1.52 | KS5_RS0104920 or WP_004259111.1 | -
Hexokinase (D-Mannose:ATP) | ATP + D-Mannose → ADP + H+ + D-Mannose 6-phosphate | cytoplasm | 2.7.1.1, 2.7.1.7 | - | -
Mannose-6-Phosphate Isomerase | D-Mannose 6-phosphate ⇌ D-Fructose 6-phosphate | cytoplasm | 5.3.1.8 | KS5_RS0105880 or WP_017370703.1 | -
ADP:D-fructose-6-phosphate 1-phosphotransferase | ADP + D-Fructose 6-phosphate ⇌ AMP + D-Fructose 1,6-bisphosphate + H+ | cytoplasm | - | KS5_RS0103755 or WP_004257348.1 | -
ITP:D-fructose-6-phosphate 1-phosphotransferase | D-Fructose 6-phosphate + ITP(3-) ⇌ D-Fructose 1,6-bisphosphate + H+ + IDP(3-) | cytoplasm | - | KS5_RS0104235 or KS5_RS0102030 | -
mannitol-1-phosphate 5-dehydrogenase | D-Mannitol 1-phosphate + NAD+ ⇌ D-Fructose 6-phosphate + H+ + NADH | cytoplasm | 1.1.1.17 | KS5_RS0105150 or WP_004257769.1 or WP_004257769.1 or KS5_RS0105150 | -
UTP:D-Fructose-6-Phosphate 1-Phosphotransferase | D-Fructose 6-phosphate + UTP → D-Fructose 1,6-bisphosphate + H+ + UDP | cytoplasm | - | KS5_RS0102030 or KS5_RS0104235 | -
xylose isomerase | D-glucose ⇌ D-Fructose | cytoplasm | 5.3.1.5 | KS5_RS0101840 or WP_019299190.1 | -
Ketohexokinase | ATP + D-Fructose → ADP + D-Fructose 1-phosphate + H+ | cytoplasm | 2.7.1.3 | KS5_RS0109390 | -
D-Fructose 1-Phosphate D-Glyceraldehyde-3-Phosphate-Lyase | D-Fructose 1-phosphate ⇌ Dihydroxyacetone phosphate + D-Glyceraldehyde | cytoplasm | 4.1.2.13 | KS5_RS0103270 or KS5_RS0109740 | -
Triokinase | ATP + D-Glyceraldehyde → ADP + Glyceraldehyde 3-phosphate + H+ | cytoplasm | 2.7.1.28 | KS5_RS0107880 or WP_019298880.1 | -
UTP:D-Tagatose 6-phosphate 1-phosphotransferase | D-Tagatose 6-phosphate + UTP ⇌ H+ + D-Tagatose 1,6-biphosphate + UDP | cytoplasm | - | KS5_RS0104235 or KS5_RS0102030 | -

Subsystem: Fructose and mannose metabolism